Inositol phosphate metabolism in Azotobacter vinelandii (strain DJ / ATCC BAA-1303)
Subsystem of Path2Models BMID000000141677, a genome-scale metabolic model of Azotobacter vinelandii (strain DJ / ATCC BAA-1303). It holds 16 reactions and 27 genes.
The model assigns no subsystems; reactions are grouped by the KEGG pathway of their KEGG reaction, so a group may be only a fragment of its pathway. Arrows are two-way because the pipeline did not curate directions.

1. D-glyceraldehyde-3-phosphate aldose-ketose-isomerase (MNXR5115_i), EC 5.3.1.1
   glycerone phosphate <=> D-glyceraldehyde 3-phosphate  (intracellular)
   Genes: Avin_45770 or Avin_49910 or Avin_49960 or MetaCyc_GJ0M_4574_MONOMER or MetaCyc_GJ0M_4983_MONOMER or MetaCyc_GJ0M_4988_MONOMER

2. myo-Inositol-hexakisphosphate 3-phosphohydrolase (MNXR6355_i), EC 3.1.3.62, 3.1.3.8
   H2O + 1D-myo-inositol hexakisphosphate <=> 1D-myo-inositol 1,2,4,5,6-pentakisphosphate(10-) + phosphate  (intracellular)
   Genes: Avin_04970

3. 1D-myo-Inositol 4-phosphate phosphohydrolase (MNXR3547_i), EC 3.1.3.25
   H2O + 1D-myo-inositol 4-phosphate(2-) <=> myo-inositol + phosphate  (intracellular)
   Genes: Avin_40440

4. 1D-myo-Inositol 3-phosphate phosphohydrolase (MNXR3546_i), EC 3.1.3.25
   H2O + 1D-myo-inositol 3-phosphate(2-) <=> myo-inositol + phosphate  (intracellular)
   Genes: Avin_40440 or MetaCyc_GJ0M_2703_MONOMER or MetaCyc_GJ0M_4047_MONOMER

5. myo-Inositol:NAD+ 2-oxidoreductase (MNXR3109_i), EC 1.1.1.18
   H(+) + NADH(2-) + 2,4,6/3,5-pentahydroxycyclohexanone <=> myo-inositol + NAD(+)  (intracellular)
   Genes: Avin_09420 or Avin_31420 or Avin_50110

6. 1D-myo-Inositol 1-phosphate phosphohydrolase (MNXR3542_i), EC 3.1.3.25
   H2O + 1D-myo-inositol 1-phosphate(2-) <=> myo-inositol + phosphate  (intracellular)
   Genes: Avin_40440 or MetaCyc_GJ0M_2703_MONOMER

7. 3-Oxopropanoate:NAD+ oxidoreductase (decarboxylating, CoA-acetylating) (MNXR3607_i), EC 1.2.1.-, 1.2.1.18, 1.2.1.27
   CoA + 3-oxopropanoate + NAD(+) <=> NADH(2-) + CO(2) + acetyl-CoA(4-)  (intracellular)
   Genes: Avin_10720 or Avin_13890 or Avin_50080 or MetaCyc_GJ0M_1071_MONOMER or MetaCyc_GJ0M_1385_MONOMER or MetaCyc_GJ0M_4999_MONOMER

8. 3-Oxopropanoate:NADP+ oxidoreductase (decarboxylating, CoA-acetylating) (MNXR5704_i), EC 1.2.1.-, 1.2.1.18
   CO(2) + acetyl-CoA(4-) + NADPH <=> CoA + 3-oxopropanoate + NADP(+)  (intracellular)
   Genes: Avin_10720 or Avin_13890 or Avin_50080

9. 2-Deoxy-5-keto-D-gluconic acid 6-phosphate Dihydroxyacetone phosphate-lyase (MNXR7164_i), EC 4.1.2.13, 4.1.2.29
   3-oxopropanoate + glycerone phosphate <=> 6-phosphonato-5-dehydro-2-deoxy-D-gluconate(3-)  (intracellular)
   Genes: MetaCyc_GJ0M_561_MONOMER

10. ATP:5-dehydro-2-deoxy-D-gluconate 6-phosphotransferase (MNXR8291_i), EC 2.7.1.92
   H(+) + 6-phosphonato-5-dehydro-2-deoxy-D-gluconate(3-) + ADP <=> 5-dehydro-2-deoxy-D-gluconate + ATP  (intracellular)
   Genes: Avin_50040 or MetaCyc_GJ0M_4995_MONOMER

11. 5-Deoxy-glucuranate isomerase (MNXR18179_i), EC 5.3.1.-, 5.3.1.n1
   5-dehydro-2-deoxy-D-gluconate <=> 5-deoxy-D-glucuronate  (intracellular)
   Genes: Avin_50060

12. 3D-(3,5/4)-Trihydroxycyclohexane-1,2-dione acylhydrolase (decyclizing) (MNXR60863_i), EC 3.7.1.-, 3.7.1.n2
   H(+) + 3D-3,5/4-trihydroxycyclohexane-1,2-dione + H2O <=> H(+) + 5-deoxy-D-glucuronate  (intracellular)
   Genes: Avin_50100

13. D-chiro-inositol:NAD+ oxidoreductase (MNXR36685_i), EC 1.1.1.18, 1.1.1.n6
   H(+) + NADH(2-) + 2D-2,3,5/4,6-pentahydroxycyclohexanone <=> 1D-chiro-inositol + NAD(+)  (intracellular)
   Genes: Avin_09420 or Avin_31420 or Avin_50110

14. 2,4,6/3,5-Pentahydroxycyclohexanone hydro-lyase (MNXR57735_i), EC 4.2.1.44
   H(+) + 3D-3,5/4-trihydroxycyclohexane-1,2-dione + H2O <=> 2,4,6/3,5-pentahydroxycyclohexanone  (intracellular)
   Genes: Avin_50050 or Avin_50250

15. R09952 (MNXR36686_i), EC 5.3.99.-, 5.3.99.n1
   2,4,6/3,5-pentahydroxycyclohexanone <=> 2D-2,3,5/4,6-pentahydroxycyclohexanone  (intracellular)
   Genes: Avin_50090

16. 1D-myo-inositol-3-phosphate lyase (isomerizing) (MNXR60386_i), EC 5.5.1.4
   beta-D-glucose 6-phosphate(2-) <=> 1D-myo-inositol 3-phosphate(2-)  (intracellular)